One subsystem of Path2Models BMID000000140630, a genome-scale metabolic model of Streptococcus pyogenes MGAS15252: 5 reactions and 5 genes.
The model assigns no subsystems; reactions are grouped by the KEGG pathway of their KEGG reaction, so a group may be only a fragment of its pathway. Arrows are two-way because the pipeline did not curate directions.

- H(+) + H2O + 4-Imidazolone-5-propanoate <=> H(+) + N-formimidoyl-L-glutamate(1-) in the intracellular. 4-imidazolone-5-propanoate amidohydrolase (EC 3.5.2.7), encoded by MGAS15252_1614.
- H2O + N-formimidoyl-L-glutamate(1-) <=> formamide + L-glutamate in the intracellular. N-Formimino-L-glutamate formiminohydrolase (EC 3.5.3.8), encoded by MGAS15252_1622 or MGAS15252_1616.
- L-glutamate + 5-formimidoyltetrahydrofolate(2-) <=> N-formimidoyl-L-glutamate(1-) + (6S)-5,6,7,8-tetrahydrofolate in the intracellular. 5-Formiminotetrahydrofolate:L-glutamate N-formiminotransferase (EC 2.1.2.5, 4.3.1.4), encoded by MGAS15252_1616 or MGAS15252_1622.
- H(+) + 4-Imidazolone-5-propanoate <=> H(+) + H2O + trans-urocanate in the intracellular. 4,5-Dihydro-4-oxo-5-imidazolepropanoate hydro-lyase (EC 4.2.1.49), encoded by MGAS15252_1615.
- NH4(+) + trans-urocanate <=> L-histidine zwitterion in the intracellular. L-histidine ammonia-lyase (urocanate-forming) (EC 4.3.1.3), encoded by MGAS15252_1621.

Genes: MGAS15252_1622, MGAS15252_1616, MGAS15252_1614, MGAS15252_1615, MGAS15252_1621

Subsystem: Histidine metabolism